Nucleotide interconversion in Paenibacillus sp ICGEB2008
Subsystem of AGORA2 Paenibacillus sp ICGEB2008, a genome-scale metabolic model of Paenibacillus sp ICGEB2008, version 2.01. It holds 61 reactions and 40 genes.
Reactions are grouped by the subsystem they have in other AGORA2 strains.

1. 2,3-Cyclic UMP 3-nucleotidohydrolase, EC 3.1.4.16
   2,3-cyclic UMP(1-) + H2O => 3-UMP(2-) + H+  (cytoplasm)
   Genes: Paenibacillus_sp_ICGEB2008__.RAST.CDS.2691 or Paenibacillus_sp_ICGEB2008__.RAST.CDS.47

2. 2,3-Cyclic CMP 3-nucleotidohydrolase, EC 3.1.4.16
   2,3-Cyclic CMP + H2O => 3-cmp + H+  (cytoplasm)
   Genes: Paenibacillus_sp_ICGEB2008__.RAST.CDS.2691 or Paenibacillus_sp_ICGEB2008__.RAST.CDS.47

3. 2,3-Cyclic AMP 3-nucleotidohydrolase, EC 3.1.4.16
   2,3-Cyclic AMP + H2O => 3-AMP(2-) + H+  (cytoplasm)
   Genes: Paenibacillus_sp_ICGEB2008__.RAST.CDS.47 or Paenibacillus_sp_ICGEB2008__.RAST.CDS.2691

4. 2,3-Cyclic GMP 3-nucleotidohydrolase, EC 3.1.4.16
   2,3-Cyclic GMP + H2O => 3-GMP + H+  (cytoplasm)
   Genes: Paenibacillus_sp_ICGEB2008__.RAST.CDS.2691 or Paenibacillus_sp_ICGEB2008__.RAST.CDS.47

5. Adenylate Kinase, EC 2.7.4.3
   AMP + ATP <=> 2 ADP  (cytoplasm)
   Genes: Paenibacillus_sp_ICGEB2008__.RAST.CDS.3934

6. Adenylate Cyclase, EC 4.6.1.1
   ATP => 3,5-cyclic AMP(1-) + Diphosphate  (cytoplasm)
   Genes: Paenibacillus_sp_ICGEB2008__.RAST.CDS.2700 or Paenibacillus_sp_ICGEB2008__.RAST.CDS.2700

7. ADPribose Diphosphatase, EC 3.6.1.13
   ADPribose + H2O => AMP + 2 H+ + alpha-D-Ribose 5-phosphate  (cytoplasm)
   Genes: Paenibacillus_sp_ICGEB2008__.RAST.CDS.4142 or Paenibacillus_sp_ICGEB2008__.RAST.CDS.2341 or Paenibacillus_sp_ICGEB2008__.RAST.CDS.3268

8. Adenylyl-Sulfate Kinase, EC 2.7.1.25
   5-adenylyl sulfate(2-) + ATP => ADP + H+ + Phosphoadenosine phosphosulfate  (cytoplasm)
   Genes: Paenibacillus_sp_ICGEB2008__.RAST.CDS.2338

9. Adenylosuccinate Synthase, EC 6.3.4.4
   L-aspartate + GTP + IMP => N6-(1,2-Dicarboxyethyl)-AMP + GDP + 2 H+ + phosphate  (cytoplasm)
   Genes: Paenibacillus_sp_ICGEB2008__.RAST.CDS.769

10. 3, 5-Bisphosphate Nucleotidase, EC 3.1.3.7, 3.1.3.97
   H2O + adenosine 3,5-bismonophosphate(4-) => AMP + phosphate  (cytoplasm)

11. ATPcytidine 5-Phosphotransferase, EC 2.7.1.213, 2.7.1.48
   ATP + Cytidine => ADP + CMP + H+  (cytoplasm)
   Genes: Paenibacillus_sp_ICGEB2008__.RAST.CDS.133

12. cytidine kinase (GTP), EC 2.7.1.213, 2.7.1.48
   Cytidine + GTP => CMP + GDP + H+  (cytoplasm)
   Genes: Paenibacillus_sp_ICGEB2008__.RAST.CDS.133

13. Cytidylate Kinase (CMP), EC 2.7.4.14, 2.7.4.25
   ATP + CMP <=> ADP + CDP  (cytoplasm)
   Genes: Paenibacillus_sp_ICGEB2008__.RAST.CDS.3315

14. Nucleoside-Diphosphate Kinase (ATP:CDP), EC 2.7.4.6
   ATP + CDP <=> ADP + CTP  (cytoplasm)
   Genes: Paenibacillus_sp_ICGEB2008__.RAST.CDS.3339

15. ribonucleoside-triphosphate reductase (CTP), EC 1.17.4.2
   CTP + Reduced thioredoxin => dCTP + H2O + Oxidized thioredoxin  (cytoplasm)
   Genes: Paenibacillus_sp_ICGEB2008__.RAST.CDS.5159

16. Nucleoside-Diphosphate Kinase (ATP:dCDP), EC 2.7.4.6
   ATP + dCDP <=> ADP + dCTP  (cytoplasm)
   Genes: Paenibacillus_sp_ICGEB2008__.RAST.CDS.3339

17. Ribonucleoside-Diphosphate Reductase (CDP), EC 1.17.4.1
   CDP + Reduced thioredoxin => dCDP + H2O + Oxidized thioredoxin  (cytoplasm)
   Genes: Paenibacillus_sp_ICGEB2008__.RAST.CDS.4356 or (Paenibacillus_sp_ICGEB2008__.RAST.CDS.390 and Paenibacillus_sp_ICGEB2008__.RAST.CDS.391 and Paenibacillus_sp_ICGEB2008__.RAST.CDS.392) or Paenibacillus_sp_ICGEB2008__.RAST.CDS.4357

18. Cytidylate Kinase (dCMP), EC 2.7.4.13, 2.7.4.14, 2.7.4.25
   ATP + dCMP <=> ADP + dCDP  (cytoplasm)
   Genes: Paenibacillus_sp_ICGEB2008__.RAST.CDS.3315

19. Deoxyuridine Kinase (ATP:Deoxyuridine), EC 2.7.1.145, 2.7.1.21
   ATP + Deoxyuridine => ADP + dUMP + H+  (cytoplasm)
   Genes: Paenibacillus_sp_ICGEB2008__.RAST.CDS.3258

20. Thymidylate Synthase, EC 2.1.1.45
   dUMP + 5,10-Methylenetetrahydrofolate => 7,8-Dihydrofolate + dTMP  (cytoplasm)
   Genes: Paenibacillus_sp_ICGEB2008__.RAST.CDS.3635

21. DTMP Kinase, EC 2.7.4.12, 2.7.4.13, 2.7.4.9
   ATP + dTMP => ADP + dTDP  (cytoplasm)
   Genes: Paenibacillus_sp_ICGEB2008__.RAST.CDS.2451

22. Nucleoside-Diphosphate Kinase (ATP:dTDP), EC 2.7.4.6
   ATP + dTDP <=> ADP + dTTP  (cytoplasm)
   Genes: Paenibacillus_sp_ICGEB2008__.RAST.CDS.3339

23. Deoxyuridine Phosphorylase, EC 2.4.2.1, 2.4.2.2, 2.4.2.3, 2.4.2.4
   Deoxyuridine + phosphate <=> 2-Deoxy-D-ribose 1-phosphate + uracil  (cytoplasm)
   Genes: Paenibacillus_sp_ICGEB2008__.RAST.CDS.4204 or Paenibacillus_sp_ICGEB2008__.RAST.CDS.62 or Paenibacillus_sp_ICGEB2008__.RAST.CDS.3274 or Paenibacillus_sp_ICGEB2008__.RAST.CDS.4585 or Paenibacillus_sp_ICGEB2008__.RAST.CDS.61

24. IMP Dehydrogenase, EC 1.1.1.205
   H2O + IMP + NAD+ => H+ + NADH + Xanthosine 5-phosphate  (cytoplasm)
   Genes: Paenibacillus_sp_ICGEB2008__.RAST.CDS.763 or Paenibacillus_sp_ICGEB2008__.RAST.CDS.2720

25. GMP Synthase, EC 6.3.5.2
   ATP + L-glutamine + H2O + Xanthosine 5-phosphate => AMP + L-glutamate + GMP + 2 H+ + Diphosphate  (cytoplasm)
   Genes: Paenibacillus_sp_ICGEB2008__.RAST.CDS.4891

26. Guanylate Kinase (GMP:ATP), EC 2.7.4.8
   ATP + GMP <=> ADP + GDP  (cytoplasm)
   Genes: Paenibacillus_sp_ICGEB2008__.RAST.CDS.3140

27. guanylate kinase (GMPdATP), EC 2.7.4.8
   dATP + GMP <=> dADP + GDP  (cytoplasm)
   Genes: Paenibacillus_sp_ICGEB2008__.RAST.CDS.3140

28. Nucleoside-Diphosphate Kinase (ATP:dADP), EC 2.7.4.6
   ATP + dADP <=> ADP + dATP  (cytoplasm)
   Genes: Paenibacillus_sp_ICGEB2008__.RAST.CDS.3339

29. ATP:AMP Phosphotransferase Ec:2.7.4.11
   ATP + dAMP(2-) <=> ADP + dADP  (cytoplasm)
   Genes: Paenibacillus_sp_ICGEB2008__.RAST.CDS.3934

30. 5-Nucleotidase (GMP), EC 3.1.3.5
   GMP + H2O => Guanosine + phosphate  (cytoplasm)
   Genes: Paenibacillus_sp_ICGEB2008__.RAST.CDS.1401

31. Guanosine ribohydrolase, EC 3.2.2.1
   Guanosine + H2O => Guanine + D-ribose  (cytoplasm)
   Genes: Paenibacillus_sp_ICGEB2008__.RAST.CDS.5243 or Paenibacillus_sp_ICGEB2008__.RAST.CDS.5224

32. 5-Nucleotidase (XMP), EC 3.1.3.5
   H2O + Xanthosine 5-phosphate => phosphate + xanthosine  (cytoplasm)
   Genes: Paenibacillus_sp_ICGEB2008__.RAST.CDS.1401

33. Purine-Nucleoside Phosphorylase (Xanthosine), EC 2.4.2.-, 2.4.2.1
   phosphate + xanthosine <=> alpha-D-Ribose 1-phosphate + Xanthine  (cytoplasm)
   Genes: Paenibacillus_sp_ICGEB2008__.RAST.CDS.4585 or Paenibacillus_sp_ICGEB2008__.RAST.CDS.3274 or Paenibacillus_sp_ICGEB2008__.RAST.CDS.4204 or Paenibacillus_sp_ICGEB2008__.RAST.CDS.62

34. Purine-Nucleoside Phosphorylase (Adenosine), EC 2.4.2.1
   Adenosine + phosphate <=> Adenine + alpha-D-Ribose 1-phosphate  (cytoplasm)
   Genes: Paenibacillus_sp_ICGEB2008__.RAST.CDS.3274 or Paenibacillus_sp_ICGEB2008__.RAST.CDS.4585 or Paenibacillus_sp_ICGEB2008__.RAST.CDS.62 or Paenibacillus_sp_ICGEB2008__.RAST.CDS.4204

35. adenine deaminase, EC 3.5.4.2
   Adenine + H2O + H+ => Hypoxanthine + Ammonium  (cytoplasm)
   Genes: Paenibacillus_sp_ICGEB2008__.RAST.CDS.375 or Paenibacillus_sp_ICGEB2008__.RAST.CDS.5220

36. Xanthosine hydrolase, EC 3.2.2.8
   H2O + xanthosine => D-ribose + Xanthine  (cytoplasm)
   Genes: Paenibacillus_sp_ICGEB2008__.RAST.CDS.5243 or Paenibacillus_sp_ICGEB2008__.RAST.CDS.5224

37. Inosine hydrolase, EC 3.2.2.8
   H2O + Inosine => Hypoxanthine + D-ribose  (cytoplasm)
   Genes: Paenibacillus_sp_ICGEB2008__.RAST.CDS.5243 or Paenibacillus_sp_ICGEB2008__.RAST.CDS.5224

38. Nucleoside-Diphosphate Kinase (ATP:GDP), EC 2.7.4.6
   ATP + GDP <=> ADP + GTP  (cytoplasm)
   Genes: Paenibacillus_sp_ICGEB2008__.RAST.CDS.3339

39. Nucleoside-Diphosphate Kinase (ATP:UDP), EC 2.7.4.6
   ATP + UDP <=> ADP + UTP  (cytoplasm)
   Genes: Paenibacillus_sp_ICGEB2008__.RAST.CDS.3339

40. CTP Synthase (NH3), EC 6.3.4.2
   ATP + Ammonium + UTP => ADP + CTP + 2 H+ + phosphate  (cytoplasm)
   Genes: Paenibacillus_sp_ICGEB2008__.RAST.CDS.2768

41. UTPcytidine 5-phosphotransferase, EC 2.7.1.48
   Cytidine + UTP => CMP + H+ + UDP  (cytoplasm)
   Genes: Paenibacillus_sp_ICGEB2008__.RAST.CDS.133

42. ribonucleoside-triphosphate reductase (UTP), EC 1.17.4.2
   Reduced thioredoxin + UTP => dUTP + H2O + Oxidized thioredoxin  (cytoplasm)
   Genes: Paenibacillus_sp_ICGEB2008__.RAST.CDS.5159

43. Nucleoside-Diphosphate Kinase (ATP:dUDP), EC 2.7.4.6
   ATP + dUDP <=> ADP + dUTP  (cytoplasm)
   Genes: Paenibacillus_sp_ICGEB2008__.RAST.CDS.3339

44. 5-Nucleotidase (AMP), EC 3.1.3.5
   AMP + H2O => Adenosine + phosphate  (cytoplasm)
   Genes: Paenibacillus_sp_ICGEB2008__.RAST.CDS.1401

45. Ribonucleoside-Diphosphate Reductase (ADP), EC 1.17.4.1
   ADP + Reduced thioredoxin => dADP + H2O + Oxidized thioredoxin  (cytoplasm)
   Genes: Paenibacillus_sp_ICGEB2008__.RAST.CDS.4356 or (Paenibacillus_sp_ICGEB2008__.RAST.CDS.391 and Paenibacillus_sp_ICGEB2008__.RAST.CDS.392 and Paenibacillus_sp_ICGEB2008__.RAST.CDS.390) or Paenibacillus_sp_ICGEB2008__.RAST.CDS.4357

46. Ribonucleoside-Diphosphate Reductase (GDP), EC 1.17.4.1
   GDP + Reduced thioredoxin => dGDP + H2O + Oxidized thioredoxin  (cytoplasm)
   Genes: Paenibacillus_sp_ICGEB2008__.RAST.CDS.4356 or (Paenibacillus_sp_ICGEB2008__.RAST.CDS.390 and Paenibacillus_sp_ICGEB2008__.RAST.CDS.392 and Paenibacillus_sp_ICGEB2008__.RAST.CDS.391) or Paenibacillus_sp_ICGEB2008__.RAST.CDS.4357

47. Deoxyguanylate Kinase (dGMP:ATP), EC 2.7.4.12, 2.7.4.13, 2.7.4.8
   ATP + dGMP <=> ADP + dGDP  (cytoplasm)
   Genes: Paenibacillus_sp_ICGEB2008__.RAST.CDS.3140

48. Nucleoside-Diphosphate Kinase (ATP:dGDP), EC 2.7.4.6
   ATP + dGDP <=> ADP + dGTP  (cytoplasm)
   Genes: Paenibacillus_sp_ICGEB2008__.RAST.CDS.3339

49. Nucleoside triphosphate tripolyhydrolase, EC 3.1.5.1
   dGTP + H2O => Deoxyguanosine + triphosphate(5-)  (cytoplasm)
   Genes: Paenibacillus_sp_ICGEB2008__.RAST.CDS.2441 or Paenibacillus_sp_ICGEB2008__.RAST.CDS.1454

50. ATP:Deoxyguanosine 5-Phosphotransferase, EC 2.7.1.113
   ATP + Deoxyguanosine => ADP + dGMP + H+  (cytoplasm)
   Genes: (Paenibacillus_sp_ICGEB2008__.RAST.CDS.1168 or Paenibacillus_sp_ICGEB2008__.RAST.CDS.1169) and (Paenibacillus_sp_ICGEB2008__.RAST.CDS.1169 or Paenibacillus_sp_ICGEB2008__.RAST.CDS.1168)

51. 5-Nucleotidase (dGMP), EC 3.1.3.5, 3.1.3.89
   dGMP + H2O => Deoxyguanosine + phosphate  (cytoplasm)
   Genes: Paenibacillus_sp_ICGEB2008__.RAST.CDS.1401

52. adenylate kinase (Inorganic triphosphate), EC 2.7.4.3
   AMP + triphosphate(5-) <=> ADP + Diphosphate  (cytoplasm)
   Genes: Paenibacillus_sp_ICGEB2008__.RAST.CDS.3934

53. Ribonucleoside-Diphosphate Reductase (UDP), EC 1.17.4.1
   Reduced thioredoxin + UDP => dUDP + H2O + Oxidized thioredoxin  (cytoplasm)
   Genes: Paenibacillus_sp_ICGEB2008__.RAST.CDS.4356 or (Paenibacillus_sp_ICGEB2008__.RAST.CDS.392 and Paenibacillus_sp_ICGEB2008__.RAST.CDS.391 and Paenibacillus_sp_ICGEB2008__.RAST.CDS.390) or Paenibacillus_sp_ICGEB2008__.RAST.CDS.4357

54. ribonucleoside-triphosphate reductase (ATP), EC 1.17.4.2
   ATP + Reduced thioredoxin => dATP + H2O + Oxidized thioredoxin  (cytoplasm)
   Genes: Paenibacillus_sp_ICGEB2008__.RAST.CDS.5159

55. ribonucleoside-triphosphate reductase (GTP), EC 1.17.4.2
   GTP + Reduced thioredoxin => dGTP + H2O + Oxidized thioredoxin  (cytoplasm)
   Genes: Paenibacillus_sp_ICGEB2008__.RAST.CDS.5159

56. Thymidine Kinase (ATP:Thymidine), EC 2.7.1.145, 2.7.1.21
   ATP + Thymidine => ADP + dTMP + H+  (cytoplasm)
   Genes: Paenibacillus_sp_ICGEB2008__.RAST.CDS.3258

57. UMP Kinase, EC 2.7.4.14, 2.7.4.22, 2.7.4.4
   ATP + UMP <=> ADP + UDP  (cytoplasm)

58. ITPcytidine 5-phosphotransferase, EC 2.7.4.14
   Cytidine + ITP(3-) => CMP + H+ + IDP(3-)  (cytoplasm)
   Genes: Paenibacillus_sp_ICGEB2008__.RAST.CDS.3315

59. Nucleoside-Diphosphate Kinase (ATP:IDP), EC 2.7.4.6
   ATP + IDP(3-) <=> ADP + ITP(3-)  (cytoplasm)
   Genes: Paenibacillus_sp_ICGEB2008__.RAST.CDS.3339

60. Deoxyadenosine Kinase, EC 2.7.1.145, 2.7.1.74, 2.7.1.76
   ATP + 2-deoxyadenosine => ADP + dAMP(2-) + H+  (cytoplasm)
   Genes: (Paenibacillus_sp_ICGEB2008__.RAST.CDS.1168 or Paenibacillus_sp_ICGEB2008__.RAST.CDS.1169) and (Paenibacillus_sp_ICGEB2008__.RAST.CDS.1168 or Paenibacillus_sp_ICGEB2008__.RAST.CDS.1169)

61. 5-Nucleotidase (dAMP), EC 3.1.3.5, 3.1.3.89
   dAMP(2-) + H2O => 2-deoxyadenosine + phosphate  (cytoplasm)
   Genes: Paenibacillus_sp_ICGEB2008__.RAST.CDS.1401